One subsystem of SRR9206002.asm1 (Gibbons-Lab/2021_microbiome_course_data), a genome-scale metabolic model of an organism or community that the file does not name: 5 reactions and 1 gene.
The model file names no subsystems; reactions are grouped by the subsystem or pathway that their identifiers have in BiGG, VMH, KEGG or MetaCyc, so a group may be only a fragment of its pathway.

1. 4 hydroxyphenylacetate 3 monooxygenase nadh, EC 1.14.14.9
   4-Hydroxyphenylacetate + H+ + NADH + O2 -> 3-4-Dihydroxyphenylacetate + H2O + NAD+  (cytosol)

2. 3 4 dihydroxyphenylacetate 2 3 dioxygenase, EC 1.13.11.15
   3-4-Dihydroxyphenylacetate + O2 -> 2-Hydroxy-5-carboxymethylmuconate-Semialdehyde + H+  (cytosol)

3. 4 carboxy 2 hydroxymuconate 6 semialdehyde dehydrogenase, EC 1.1.1.312, 1.2.1.60
   2-Hydroxy-5-carboxymethylmuconate-Semialdehyde + H2O + NAD+ -> 5-Carboxymethyl-2-hydroxymuconate + 2 H+ + NADH  (cytosol)

4. 5 carboxymethyl 2 hydroxymuconate delta isomerase, EC 5.3.3.10
   5-Carboxymethyl-2-hydroxymuconate -> 5-Carboxy-2-oxohept-3-enedioate  (cytosol)

5. 5 carboxy 2 oxohept 3 enedioate decarboxylation
   5-Carboxy-2-oxohept-3-enedioate + H+ -> 2-Hydroxyhepta-2-4-dienedioate + CO2  (cytosol)
   Genes: k141_8_33

Subsystem: 4 hydroxyphenylacetate catabolism